One subsystem of Path2Models BMID000000140758, a genome-scale metabolic model of Chlamydia trachomatis (strain D/UW-3/Cx): 1 reaction and 2 genes.
The model assigns no subsystems; reactions are grouped by the KEGG pathway of their KEGG reaction, so a group may be only a fragment of its pathway. Arrows are two-way because the pipeline did not curate directions.

reaction | equation | compartment | EC | gene rule | PMID
D-glyceraldehyde-3-phosphate aldose-ketose-isomerase | glycerone phosphate ⇌ D-glyceraldehyde 3-phosphate | intracellular | 5.3.1.1 | CT328 or MetaCyc_GJU4_346_MONOMER | -

Subsystem: Inositol phosphate metabolism